BV (cumbof/muODE): 3,6-anhydro-alpha-L-galactopyranose degradation
Organism: an organism or community that the file does not name
6 reactions and 6 genes.

1. ATP:2-dehydro-3-deoxy-D-gluconate 6-phosphotransferase, EC 2.7.1.178, 2.7.1.45
   ATP + 2-keto-3-deoxygluconate => H+ + ADP + 2-Keto-3-deoxy-6-phosphogluconate  (cytosol)
   Genes: CP000139_1_1001 or CP000139_1_2685 or CP000139_1_3086
   MetaNetX MNXR97216

2. 2-dehydro-3-deoxy-D-gluconate-6-phosphate D-glyceraldehyde-3-phosphate-lyase, EC 4.1.2.55, 4.1.2.14
   2-Keto-3-deoxy-6-phosphogluconate <=> Pyruvate + Glyceraldehyde3-phosphate  (cytosol)
   KEGG R05605; MetaNetX MNXR97897

3. 2-dehydro-3-deoxy-D-galactonate-6-phosphate D-glyceraldehyde-3-phosphate-lyase (pyruvate-forming), EC 4.1.2.55, 4.1.2.14
   2-Dehydro-3-deoxy-D-galactonate 6-phosphate <=> Pyruvate + Glyceraldehyde3-phosphate  (cytosol)
   KEGG R01064; MetaNetX MNXR97220

4. D-4-Hydroxy-2-oxoglutarate glyoxylate-lyase, EC 4.1.1.112
   (2R)-2-hydroxy-4-oxopentanedioate <=> Pyruvate + Glyoxalate  (cytosol)
   Genes: CP000139_1_2002 or CP000139_1_2514

5. 2-Dehydro-3-deoxy-D-gluconate:NAD+ 5-oxidoreductase, EC 1.1.1.127
   NAD + 2-keto-3-deoxygluconate <=> H+ + NADH + 2,5-Diketo-3-deoxy-D-gluconate  (cytosol)
   Genes: CP000139_1_1123
   MetaNetX MNXR107048

6. ATP:2-dehydro-3-deoxy-D-gluconate 6-phosphotransferase, EC 2.7.1.178, 2.7.1.45
   ATP + 2-keto-3-deoxygluconate => H+ + ADP + 2-Dehydro-3-deoxy-D-galactonate 6-phosphate  (cytosol)
   Genes: CP000139_1_1001 or CP000139_1_2685 or CP000139_1_3086

Genes: CP000139_1_1001, CP000139_1_2685, CP000139_1_3086, CP000139_1_1123, CP000139_1_2002, CP000139_1_2514